1322.0 (lanl/friendlyNets): Starch and sucrose metabolism
Organism: Blautia hansenii
10 reactions and 11 genes.
The model file names no subsystems; reactions are grouped by the subsystem or pathway that their identifiers have in BiGG, VMH, KEGG or MetaCyc, so a group may be only a fragment of its pathway.

reaction | equation | compartment | EC | gene rule | PMID
Maltodextrin glucosidase (maltotriose) | H2O + Amylotriose <=> D-Glucose + Maltose | cytosol | 2.4.1.8, 3.2.1.20 | WP_003019715.1 | -
Amylomaltase (maltotetraose) | Maltose + Maltotetraose <=> D-Glucose + Maltopentaose | cytosol | 2.4.1.25, 2.4.1.8, 3.2.1.20 | WP_004223924.1 | -
Maltose:phosphate 1-beta-D-glucosyltransferase | Phosphate + Maltose <=> beta-D-Glucose 1-phosphate + D-Glucose | cytosol | 2.4.1.8 | WP_270387354.1 or WP_156341990.1 or WP_270387086.1 | -
Amylomaltase (maltopentaose) | Maltose + Maltopentaose <=> Maltohexaose + D-Glucose | cytosol | 2.4.1.25, 2.4.1.8, 3.2.1.20 | WP_004223924.1 | -
Amylomaltase (maltotriose) | Maltose + Amylotriose <=> D-Glucose + Maltotetraose | cytosol | 2.4.1.25, 2.4.1.8, 3.2.1.20 | WP_004223924.1 | -
cellobiose:phosphate alpha-D-glucosyltransferase | Phosphate + CELB <=> D-Glucose + Glucose-1-phosphate | cytosol | 2.4.1.20 | WP_270388262.1 | -
ATP:alpha-D-glucose-1-phosphate adenylyltransferase | ATP + Glucose-1-phosphate => ADPglucose + PPi | cytosol | 2.7.7.27 | WP_270387216.1 or WP_009246869.1 | -
sucrose:phosphate alpha-D-glucosyltransferase | Phosphate + Sucrose <=> D-Fructose + Glucose-1-phosphate | cytosol | 2.4.1.7 | WP_004221163.1 | -
maltose glucohydrolase | H2O + Maltose => 2 D-Glucose | cytosol | 3.2.1.20 | WP_003019715.1 | -
cellobiose glucohydrolase | CELB + H2O => 2 D-Glucose | cytosol | 3.2.1.21, 3.2.1.74 | WP_270388285.1 or WP_270387376.1 | -